Cardiolipin Biosynthesis CL(8:0/8:0/12:0/i-13:0) (SMP0345494)

Organism: Mus musculus
Category: Metabolite Pathway / Metabolic

Description
Cardiolipin (CL) is an important component of the inner mitochondrial membrane where it constitutes about 20% of the total lipid composition. It is essential for the optimal function of numerous enzymes that are involved in mitochondrial energy metabolism (Wikipedia). Cardiolipin biosynthesis occurs mainly in the mitochondria, but there also exists an alternative synthesis route for CDP-diacylglycerol that takes place in the endoplasmic reticulum. This second route may supplement this pathway. All membrane-localized enzymes are coloured dark green in the image. First, dihydroxyacetone phosphate (or glycerone phosphate) from glycolysis is used by the cytosolic enzyme glycerol-3-phosphate dehydrogenase [NAD(+)] to synthesize sn-glycerol 3-phosphate. Second, the mitochondrial outer membrane enzyme glycerol-3-phosphate acyltransferase esterifies an acyl-group to the sn-1 position of sn-glycerol 3-phosphate to form 1-acyl-sn-glycerol 3-phosphate (lysophosphatidic acid or LPA). Third, the enzyme 1-acyl-sn-glycerol-3-phosphate acyltransferase converts LPA into phosphatidic acid (PA or 1,2-diacyl-sn-glycerol 3-phosphate) by esterifying an acyl-group to the sn-2 position of the glycerol backbone. PA is then transferred to the inner mitochondrial membrane to continue cardiolipin synthesis. Fourth, magnesium-dependent phosphatidate cytidylyltransferase catalyzes the conversion of PA into CDP-diacylglycerol. Fifth, CDP-diacylglycerol--glycerol-3-phosphate 3-phosphatidyltransferase synthesizes phosphatidylglycerophosphate (PGP). Sixth, phosphatidylglycerophosphatase and protein-tyrosine phosphatase dephosphorylates PGP to form phosphatidylglycerol (PG). Last, cardiolipin synthase catalyzes the synthesis of cardiolipin by transferring a phosphatidyl group from a second CDP-diacylglycerol to PG. It requires a divalent metal cation cofactor.

References
PMID 3027100, PMID 3755721, PMID 3015943, PMID 1721057, PMID 16682971, PMID 16141072